Organism: Rattus norvegicus
Category: Metabolic

Description
A triglyceride (TG, triacylglycerol, TAG, or triacylglyceride) is an ester derived from glycerol and three fatty acids. Triglycerides are the main constituents of body fat in humans and other animals, as well as vegetable fat. They are also present in the blood to enable the bidirectional transference of adipose fat and blood glucose from the liver, and are a major component of human skin oils (Wikipedia). De novo biosynthesis of triglycerides is also known as the phosphatidic acid pathway, and it is mainly associated with the liver and adipose tissue. All membrane-localized enzymes are coloured dark green in the image. First, dihydroxyacetone phosphate (or glycerone phosphate) from glycolysis is used by the cytosolic enzyme glycerol-3-phosphate dehydrogenase [NAD(+)] to synthesize sn-glycerol 3-phosphate. Second, the mitochondrial outer membrane enzyme glycerol-3-phosphate acyltransferase esterifies an acyl-group to the sn-1 position of sn-glycerol 3-phosphate to form 1-acyl-sn-glycerol 3-phosphate (lysophosphatidic acid or LPA). The next three steps are localized to the endoplasmic reticulum membrane. The enzyme 1-acyl-sn-glycerol-3-phosphate acyltransferase converts LPA into phosphatidic acid (1,2-diacyl-sn-glycerol 3-phosphate) by esterifying an acyl-group to the sn-2 position of the glycerol backbone. Next, magnesium-dependent phosphatidate phosphatase catalyzes the conversion of phosphatidic acid into diacylglycerol. Last, the enzyme diacylglycerol O-acyltransferase synthesizes triacylglycerol from diacylglycerol and a fatty acyl-CoA.

Steps
1. NADH + Dihydroxyacetone phosphate + Hydrogen Ion => NAD + Glycerol 3-phosphate; enzyme: Glycerol-3-phosphate dehydrogenase [NAD(+)], cytoplasmic (Gpd1l)
2. alpha-Linolenoyl-CoA + Glycerol 3-phosphate => Coenzyme A + LPA(18:3(9Z,12Z,15Z)/0:0); enzyme: Glycerol-3-phosphate acyltransferase 2, mitochondrial (Gpat2)
3. Transport: LPA(18:3(9Z,12Z,15Z)/0:0) [Mitochondrial Outer Membrane] => LPA(18:3(9Z,12Z,15Z)/0:0) [Endoplasmic Reticulum Membrane]
4. LPA(18:3(9Z,12Z,15Z)/0:0) + Eicosatetraenoyl-CoA => Coenzyme A + PA(18:3(9Z,12Z,15Z)/20:4(8Z,11Z,14Z,17Z)); enzyme: 1-acylglycerol-3-phosphate O-acyltransferase 1
5. Water + PA(18:3(9Z,12Z,15Z)/20:4(8Z,11Z,14Z,17Z)) => DG(18:3(9Z,12Z,15Z)/20:4(8Z,11Z,14Z,17Z)/0:0) + Phosphate; enzyme: Lipin 2
6. Docosahexaenoyl-CoA + DG(18:3(9Z,12Z,15Z)/20:4(8Z,11Z,14Z,17Z)/0:0) => Coenzyme A + TG(18:3(9Z,12Z,15Z)/20:4(8Z,11Z,14Z,17Z)/22:6(4Z,7Z,10Z,13Z,16Z,19Z)); enzyme: Diacylglycerol O-acyltransferase (Dgat1)

Linked pathways
Glycolysis via Dihydroxyacetone phosphate

Proteins
Glycerol-3-phosphate dehydrogenase [NAD(+)] (Gpd1l, D3ZAP9); Glycerol-3-phosphate acyltransferase 2, mitochondrial (Gpat2, D3ZI76); 1-acylglycerol-3-phosphate O-acyltransferase 1; Lipin 2; Diacylglycerol O-acyltransferase 1 (Dgat1, Q9ERM3)

Metabolites
Coenzyme A; DG(18:3(9Z,12Z,15Z)/20:4(8Z,11Z,14Z,17Z)/0:0); Dihydroxyacetone phosphate; Docosahexaenoyl-CoA; Eicosatetraenoyl-CoA; Glycerol 3-phosphate; Hydrogen Ion; LPA(18:3(9Z,12Z,15Z)/0:0); NAD; NADH; PA(18:3(9Z,12Z,15Z)/20:4(8Z,11Z,14Z,17Z)); Phosphate; TG(18:3(9Z,12Z,15Z)/20:4(8Z,11Z,14Z,17Z)/22:6(4Z,7Z,10Z,13Z,16Z,19Z)); Water; alpha-Linolenoyl-CoA

Pathway: De Novo Triacylglycerol Biosynthesis TG(18:3(9Z,12Z,15Z)/20:4(8Z,11Z,14Z,17Z)/22:6(4Z,7Z,10Z,13Z,16Z,19Z)) (SMP0091227, PW092247)